One subsystem of BiGGr 562_11345, a genome-scale metabolic model of Escherichia coli (genome 562.11345): 39 reactions and 21 genes.
The model file names no subsystems; reactions are grouped by the subsystem or pathway that their identifiers have in BiGG, VMH, KEGG or MetaCyc, so a group may be only a fragment of its pathway.

- guanine [extracellular space] <=> guanine [periplasm]. Guanine transport via diffusion (extracellular to periplasm), encoded by ECHADIGB_05051.
- inosine [extracellular space] <=> inosine [periplasm]. inosine transport via diffusion (extracellular to periplasm), encoded by ECHADIGB_05051.
- maltose [extracellular space] => maltose [periplasm]. maltoseMaltotriose transport via diffusion (extracellular to periplasm) irreversible, encoded by ECHADIGB_00661.
- 2'-deoxyuridine [extracellular space] <=> 2'-deoxyuridine [periplasm]. deoxyuridine transport via diffusion (extracellular to periplasm), encoded by ECHADIGB_05051.
- aerobactinate(3-) [periplasm] + hydron [periplasm] => aerobactinate(3-) [extracellular space] + hydron [cytosol]. aerobactin secretion (to extracellular), no gene assigned.
- uridine [extracellular space] <=> uridine [periplasm]. uridine transport via diffusion (extracellular to periplasm), encoded by ECHADIGB_05051.
- ferroheme b(2-) [periplasm] => ferroheme b(2-) [extracellular space]. protoheme transport irreversible out via diffusion (periplasm to extracellular), no gene assigned.
- dodecanoate [extracellular space] => dodecanoate [periplasm]. Fatty acid (dodecanoate) transport via facilitated irreversible diffusion (extracellular to periplasm), encoded by ECHADIGB_02477.
- tetradecanoate [extracellular space] => tetradecanoate [periplasm]. Tetradecanoate transport via facilitated irreversible diffusion (extracellular to periplasm), encoded by ECHADIGB_02477.
- hexadecanoate [extracellular space] => hexadecanoate [periplasm]. Hexadecanoate transport via facilitated irreversible diffusion (extracellular to periplasm), encoded by ECHADIGB_02477.
- octadecanoate [extracellular space] => octadecanoate [periplasm]. Octadecanoate transport via facilitated irreversible diffusion (extracellular to periplasm), encoded by ECHADIGB_02477.
- oleate [extracellular space] => oleate [periplasm]. Octadecenoate (n-C18:1) transport via facilitated irreversible diffusion (extracellular to periplasm), encoded by ECHADIGB_02477.
- adenosine [extracellular space] <=> adenosine [periplasm]. adenosine transport via diffusion (extracellular to periplasm), encoded by ECHADIGB_05051.
- 2'-deoxyadenosine [extracellular space] <=> 2'-deoxyadenosine [periplasm]. deoxyadenosine transport via diffusion (extracellular to periplasm), encoded by ECHADIGB_05051.
- 2'-deoxycytidine [extracellular space] <=> 2'-deoxycytidine [periplasm]. deoxycytidine transport via diffusion (extracellular to periplasm), encoded by ECHADIGB_05051.
- N-acetyl-beta-neuraminate [extracellular space] <=> N-acetyl-beta-neuraminate [periplasm]. N-acetylneuraminate transport via diffusion (extracellular to periplasm), encoded by ECHADIGB_00403 or ECHADIGB_04486 or ECHADIGB_02603.
- copper(1+) [cytosol] + hydron [extracellular space] => copper(1+) [extracellular space] + hydron [cytosol]. copper transport out via proton antiport, encoded by ECHADIGB_04902 and ECHADIGB_04900 and ECHADIGB_04901 and ECHADIGB_04899.
- myristoleate [extracellular space] => myristoleate [periplasm]. Tetradecenoate transport via facilitated irreversible diffusion (extracellular to periplasm), encoded by ECHADIGB_02477.
- palmitoleate [extracellular space] => palmitoleate [periplasm]. Hexadecenoate transport via facilitated irreversible diffusion (extracellular to periplasm), encoded by ECHADIGB_02477.
- myo-inositol hexakisphosphate(12-) [extracellular space] => myo-inositol hexakisphosphate(12-) [periplasm]. myo-inositol phosphate transport via diffusion (extracellular to periplasm), no gene assigned.
- chloramphenicol [periplasm] + hydron [periplasm] => chloramphenicol [extracellular space] + hydron [cytosol]. Chloramphenicol transport via TolC system, encoded by (ECHADIGB_04999 and ECHADIGB_01761 and ECHADIGB_02363) or (ECHADIGB_04999 and ECHADIGB_01761 and ECHADIGB_05000).
- hydron [periplasm] + minocycline zwitterion [periplasm] => hydron [cytosol] + minocycline zwitterion [extracellular space]. Minocycline transport via TolC system, encoded by (ECHADIGB_04999 and ECHADIGB_01761 and ECHADIGB_02363) or (ECHADIGB_04999 and ECHADIGB_01761 and ECHADIGB_05000).
- doxorubicin [periplasm] + hydron [periplasm] => doxorubicin [extracellular space] + hydron [cytosol]. Doxorubicin transport via TolC system, encoded by (ECHADIGB_04999 and ECHADIGB_01761 and ECHADIGB_05000) or (ECHADIGB_04999 and ECHADIGB_01761 and ECHADIGB_02363).
- hydron [periplasm] + tetracycline zwitterion [periplasm] => hydron [cytosol] + tetracycline zwitterion [extracellular space]. Tetracycline transport via TolC system, encoded by (ECHADIGB_04999 and ECHADIGB_01761 and ECHADIGB_02363) or (ECHADIGB_04999 and ECHADIGB_01761 and ECHADIGB_05000).
- methane [extracellular space] <=> methane [periplasm]. Methane Transport(extracellular via diffusion), no gene assigned.
- 3-sulfopropanediol(1-) [extracellular space] <=> 3-sulfopropanediol(1-) [periplasm]. 2,3-dihydroxypropane 1-sulfonate transport via diffusion, encoded by ECHADIGB_00847.
- 2-deoxy-D-glucopyranose [extracellular space] <=> 2-deoxy-D-glucopyranose [periplasm]. 2-Deoxy-D-glucose transport via diffusion (extracellular), encoded by ECHADIGB_03611 or ECHADIGB_05241 or ECHADIGB_02603 or ECHADIGB_04486.
- 6-sulfo-alpha-D-quinovose(1-) [extracellular space] <=> 6-sulfo-alpha-D-quinovose(1-) [periplasm]. sulphoquinovose transport via diffusion, encoded by ECHADIGB_00847.
- cob(I)alamin(1-) [extracellular space] + hydron [periplasm] => cob(I)alamin(1-) [periplasm] + hydron [cytosol]. Cob(1)alamin transport via ton system (extermal), encoded by ECHADIGB_03837 and ECHADIGB_01794 and ECHADIGB_01793 and ECHADIGB_00740.
- cobinamide [extracellular space] + hydron [periplasm] => cobinamide [periplasm] + hydron [cytosol]. Cobinamide transport via ton system (extermal), encoded by ECHADIGB_03837 and ECHADIGB_01794 and ECHADIGB_01793 and ECHADIGB_00740.
- (2R,4S)-2-methyltetrahydrofuran-2,3,3,4-tetrol [extracellular space] <=> (2R,4S)-2-methyltetrahydrofuran-2,3,3,4-tetrol [periplasm]. Ai2 transport, outer membrane, encoded by ECHADIGB_02603 or ECHADIGB_04486 or ECHADIGB_05241 or ECHADIGB_03611.
- caesium(1+) [extracellular space] <=> caesium(1+) [periplasm]. cesium transport via diffusion, encoded by ECHADIGB_04486 or ECHADIGB_02603 or ECHADIGB_05241 or ECHADIGB_03611.
- cobamamide [extracellular space] + hydron [periplasm] => cobamamide [periplasm] + hydron [cytosol]. Adenosylcobalimin transport via ton system (extermal), encoded by ECHADIGB_03837 and ECHADIGB_01794 and ECHADIGB_01793 and ECHADIGB_00740.
- methylphosphonate(1-) [extracellular space] <=> methylphosphonate(1-) [periplasm]. methylphosphonic acid transport via diffusion (extracellular to periplasm), encoded by ECHADIGB_04486 or ECHADIGB_05241 or ECHADIGB_02603 or ECHADIGB_03611.
- N-(4-aminobenzoyl)-L-glutamate [extracellular space] <=> N-(4-aminobenzoyl)-L-glutamate [periplasm]. p-aminobenzoyl glutamate transport via diffusion (extracellular to periplasm), encoded by ECHADIGB_05241 or ECHADIGB_03611 or ECHADIGB_02603 or ECHADIGB_04486.
- hydron [periplasm] + novobiocin [periplasm] => hydron [cytosol] + novobiocin [extracellular space]. Novobiocin transport via TolC system, encoded by (ECHADIGB_04999 and ECHADIGB_01761 and ECHADIGB_02363) or (ECHADIGB_04999 and ECHADIGB_01761 and ECHADIGB_05000).
- novobiocin [extracellular space] <=> novobiocin [periplasm]. Novobiocin transport via diffusion (extracellular to periplasm), spontaneous (no gene).
- hydron [periplasm] + rifampicin [periplasm] => hydron [cytosol] + rifampicin [extracellular space]. Rifampin transport via TolC system, encoded by (ECHADIGB_04999 and ECHADIGB_01761 and ECHADIGB_05000) or (ECHADIGB_04999 and ECHADIGB_01761 and ECHADIGB_02363).
- rifampicin [extracellular space] <=> rifampicin [periplasm]. Rifampin transport via diffusion (extracellular to periplasm), spontaneous (no gene).

Subsystem: Transport, Outer Membrane